# De Novo Triacylglycerol Biosynthesis TG(22:5(7Z,10Z,13Z,16Z,19Z)/20:5(5Z,8Z,11Z,14Z,17Z)/22:6(4Z,7Z,10Z,13Z,16Z,19Z)) (SMP0016166, PW017041)

Organism: Homo sapiens
Category: Metabolic

## Summary
A triglyceride (TG, triacylglycerol, TAG, or triacylglyceride) is an ester derived from glycerol and three fatty acids. Triglycerides are the main constituents of body fat in humans and other animals, as well as vegetable fat. They are also present in the blood to enable the bidirectional transference of adipose fat and blood glucose from the liver, and are a major component of human skin oils. (Wikipedia) De novo biosynthesis of triglycerides is also known as the phosphatidic acid pathway, and it is mainly associated with the liver and adipose tissue. All membrane-localized enzymes are coloured dark green in the image. First, dihydroxyacetone phosphate (or glycerone phosphate) from glycolysis is used by the cytosolic enzyme glycerol-3-phosphate dehydrogenase [NAD(+)] to synthesize sn-glycerol 3-phosphate. Second, the mitochondrial outer membrane enzyme glycerol-3-phosphate acyltransferase esterifies an acyl-group to the sn-1 position of sn-glycerol 3-phosphate to form 1-acyl-sn-glycerol 3-phosphate (lysophosphatidic acid or LPA). The next three steps are localized to the endoplasmic reticulum membrane. The enzyme 1-acyl-sn-glycerol-3-phosphate acyltransferase converts LPA into phosphatidic acid (1,2-diacyl-sn-glycerol 3-phosphate) by esterifying an acyl-group to the sn-2 position of the glycerol backbone. Next, magnesium-dependent phosphatidate phosphatase catalyzes the conversion of phosphatidic acid into diacylglycerol. Last, the enzyme diacylglycerol O-acyltransferase synthesizes triacylglycerol from diacylglycerol and a fatty acyl-CoA.

## Proteins
Glycerol-3-phosphate acyltransferase 1, mitochondrial (GPAM, Q9HCL2); Glycerol-3-phosphate dehydrogenase [NAD(+)], cytoplasmic (GPD1, P21695); 1-acyl-sn-glycerol-3-phosphate acyltransferase alpha (AGPAT1, Q99943); Diacylglycerol O-acyltransferase 1 (DGAT1, O75907); Phosphatidate phosphatase LPIN1 (LPIN1, Q14693)

## Metabolites
Clupanodonoyl-CoA; Coenzyme A; DG(22:5(7Z,10Z,13Z,16Z,19Z)/20:5(5Z,8Z,11Z,14Z,17Z)/0:0); Dihydroxyacetone phosphate; Docosahexaenoyl-CoA; Eicosapentaenoyl-CoA; Glycerol 3-phosphate; Hydrogen Ion; LPA(22:5(7Z,10Z,13Z,16Z,19Z)/0:0); NAD; NADH; PA(22:5(7Z,10Z,13Z,16Z,19Z)/20:5(5Z,8Z,11Z,14Z,17Z)); Phosphate; TG(22:5(7Z,10Z,13Z,16Z,19Z)/20:5(5Z,8Z,11Z,14Z,17Z)/22:6(4Z,7Z,10Z,13Z,16Z,19Z))[iso6]; Water

## Reactions and transport
1. NADH + Dihydroxyacetone phosphate + Hydrogen Ion => NAD + Glycerol 3-phosphate; catalyst: Glycerol-3-phosphate dehydrogenase [NAD(+)], cytoplasmic (GPD1)
2. Clupanodonoyl-CoA + Glycerol 3-phosphate => Coenzyme A + LPA(22:5(7Z,10Z,13Z,16Z,19Z)/0:0); catalyst: Glycerol-3-phosphate acyltransferase 1, mitochondrial (GPAM)
3. Eicosapentaenoyl-CoA + LPA(22:5(7Z,10Z,13Z,16Z,19Z)/0:0) => Coenzyme A + PA(22:5(7Z,10Z,13Z,16Z,19Z)/20:5(5Z,8Z,11Z,14Z,17Z)); catalyst: 1-acyl-sn-glycerol-3-phosphate acyltransferase alpha (AGPAT1)
4. Water + PA(22:5(7Z,10Z,13Z,16Z,19Z)/20:5(5Z,8Z,11Z,14Z,17Z)) => DG(22:5(7Z,10Z,13Z,16Z,19Z)/20:5(5Z,8Z,11Z,14Z,17Z)/0:0) + Phosphate; catalyst: Phosphatidate phosphatase LPIN1 (LPIN1)
5. Docosahexaenoyl-CoA + DG(22:5(7Z,10Z,13Z,16Z,19Z)/20:5(5Z,8Z,11Z,14Z,17Z)/0:0) => Coenzyme A + TG(22:5(7Z,10Z,13Z,16Z,19Z)/20:5(5Z,8Z,11Z,14Z,17Z)/22:6(4Z,7Z,10Z,13Z,16Z,19Z))[iso6]; catalyst: Diacylglycerol O-acyltransferase 1 (DGAT1)

## Linked pathways
Glycolysis via Dihydroxyacetone phosphate

## References
PMID 18238778, PMID 21873652, PMID 16214399, PMID 8944226, PMID 24549054, PMID 7772607, PMID 14702039, PMID 17974005